Galactose metabolism in Acetobacter pasteurianus IFO 3283-26
Subsystem of Path2Models BMID000000141215, a genome-scale metabolic model of Acetobacter pasteurianus IFO 3283-26. It holds 3 reactions and 3 genes.
The model assigns no subsystems; reactions are grouped by the KEGG pathway of their KEGG reaction, so a group may be only a fragment of its pathway. Arrows are two-way because the pipeline did not curate directions.

reaction | equation | compartment | EC | gene rule | PMID
alpha-D-Glucose 1-phosphate 1,6-phosphomutase | alpha-D-glucose 6-phosphate(2-) <=> alpha-D-glucose 1-phosphate(2-) | intracellular | 5.4.2.10, 5.4.2.2, 5.4.2.5, 5.4.2.6, 5.4.2.8 | APA26_15810 | -
UTP:alpha-D-glucose-1-phosphate uridylyltransferase | H(+) + diphosphate(3-) + UDP-D-glucose(2-) <=> H(+) + UTP (3-) + alpha-D-glucose 1-phosphate(2-) | intracellular | 2.7.7.9 | APA26_11170 | -
UDP-glucose 4-epimerase | UDP-D-glucose(2-) <=> UDP-alpha-D-galactose | intracellular | 5.1.3.2 | APA26_08610 | -